A KEGG organism pathway
Organism: Polaromonas sp. SP1 (Prokaryotes > Bacteria > Betaproteobacteria > Polaromonas)
Derived from the reference map by orthology, which does not show that the pathway is active here.

[Reaction sequence 1]
(1) D-Fructose 6-phosphate + D-Glyceraldehyde 3-phosphate <=> D-Erythrose 4-phosphate + D-Xylulose 5-phosphate (R01067, EC 2.2.1.1). Catalysed by transketolase: tkt (DT070_07115).
(2) D-Erythrose 4-phosphate + D-Fructose 6-phosphate <=> Sedoheptulose 7-phosphate + D-Glyceraldehyde 3-phosphate. Sedoheptulose 7-phosphate + D-Glyceraldehyde 3-phosphate <=> D-Erythrose 4-phosphate + D-Fructose 6-phosphate (R08575, EC 2.2.1.2). Catalysed by transaldolase: tal (DT070_10090).
(3) Sedoheptulose 7-phosphate + D-Glyceraldehyde 3-phosphate <=> D-Ribose 5-phosphate + D-Xylulose 5-phosphate (R01641, EC 2.2.1.1). Catalysed by transketolase: tkt.
(4) D-Xylulose 5-phosphate <=> D-Ribulose 5-phosphate. D-Ribulose 5-phosphate <=> D-Xylulose 5-phosphate (R01529, EC 5.1.3.1). Catalysed by ribulose-phosphate 3-epimerase: DT070_08470.
(5) D-Ribulose 5-phosphate <=> D-Ribose 5-phosphate. D-Ribose 5-phosphate <=> D-Ribulose 5-phosphate (R01056, EC 5.3.1.6). Catalysed by ribose 5-phosphate isomerase A: DT070_15225.

[Reaction sequence 2 (genes listed for only part of it)]
(1) beta-D-Glucose 6-phosphate => D-Glucono-1,5-lactone 6-phosphate. beta-D-Glucose 6-phosphate + NADP+ <=> D-Glucono-1,5-lactone 6-phosphate + NADPH + H+ (R02736, EC 1.1.1.363, 1.1.1.49). Catalysed by glucose-6-phosphate 1-dehydrogenase: zwf (DT070_10085). Alternatively: beta-D-Glucose 6-phosphate + NAD+ <=> D-Glucono-1,5-lactone 6-phosphate + NADH + H+ (R10907, EC 1.1.1.363). Catalysed by glucose-6-phosphate 1-dehydrogenase: zwf.
(2) D-Glucono-1,5-lactone 6-phosphate => 6-Phospho-D-gluconate. Reaction R02035. No gene is listed for this step.
(3) 6-Phospho-D-gluconate => D-Ribulose 5-phosphate. Reaction R01528 or R10221. No gene is listed for this step.
(4) D-Ribulose 5-phosphate <=> D-Xylulose 5-phosphate. Reaction R01529 (DT070_08470), as in step 4 of reaction sequence 1.
(5) From the product of step 3: D-Ribulose 5-phosphate <=> D-Ribose 5-phosphate. Reaction R01056 (DT070_15225), as in step 5 of reaction sequence 1.
(6) D-Ribose 5-phosphate + D-Xylulose 5-phosphate <=> Sedoheptulose 7-phosphate + D-Glyceraldehyde 3-phosphate. Reaction R01641 (tkt), as in step 3 of reaction sequence 1.
(7) Sedoheptulose 7-phosphate + D-Glyceraldehyde 3-phosphate <=> D-Erythrose 4-phosphate + D-Fructose 6-phosphate. Reaction R08575 (tal), as in step 2 of reaction sequence 1.
(8) D-Erythrose 4-phosphate + D-Xylulose 5-phosphate <=> D-Fructose 6-phosphate + D-Glyceraldehyde 3-phosphate. Reaction R01067 (tkt), as in step 1 of reaction sequence 1.
(9) D-Fructose 6-phosphate <=> alpha-D-Glucose 6-phosphate. alpha-D-Glucose 6-phosphate <=> D-Fructose 6-phosphate (R13199, EC 5.3.1.9). Catalysed by glucose-6-phosphate isomerase: DT070_10095.
(10) alpha-D-Glucose 6-phosphate <=> beta-D-Glucose 6-phosphate (R02739, EC 5.3.1.9). Catalysed by glucose-6-phosphate isomerase: DT070_10095.

[Reaction sequence 3 (genes listed for only part of it)]
(1) beta-D-Glucose 6-phosphate => D-Glucono-1,5-lactone 6-phosphate. Reaction R02736 (zwf), as in step 1 of reaction sequence 2.
(2) D-Glucono-1,5-lactone 6-phosphate => 6-Phospho-D-gluconate. Reaction R02035. No gene is listed for this step.
(3) 6-Phospho-D-gluconate => 2-Dehydro-3-deoxy-6-phospho-D-gluconate. 6-Phospho-D-gluconate <=> 2-Dehydro-3-deoxy-6-phospho-D-gluconate + H2O (R02036, EC 4.2.1.12). Catalysed by phosphogluconate dehydratase: DT070_12650.
(4) 2-Dehydro-3-deoxy-6-phospho-D-gluconate <=> D-Glyceraldehyde 3-phosphate + Pyruvate (R05605, EC 4.1.2.14). Catalysed by 2-dehydro-3-deoxyphosphogluconate aldolase / (4S)-4-hydroxy-2-oxoglutarate aldolase: eda (DT070_12655).

[Further reactions]
  D-Fructose 1,6-bisphosphate <=> D-Glyceraldehyde 3-phosphate. D-Fructose 1,6-bisphosphate <=> Glycerone phosphate + D-Glyceraldehyde 3-phosphate (R01068, EC 4.1.2.13). Catalysed by fructose-bisphosphate aldolase, class II: DT070_08035.
  D-Ribose 5-phosphate <=> 5-Phospho-alpha-D-ribose 1-diphosphate. ATP + D-Ribose 5-phosphate <=> AMP + 5-Phospho-alpha-D-ribose 1-diphosphate (R01049, EC 2.7.6.1). Catalysed by ribose-phosphate pyrophosphokinase: DT070_02130.
  2-Dehydro-3-deoxy-D-gluconate => 2-Dehydro-3-deoxy-6-phospho-D-gluconate. ATP + 2-Dehydro-3-deoxy-D-gluconate <=> ADP + 2-Dehydro-3-deoxy-6-phospho-D-gluconate (R01541, EC 2.7.1.45). Catalysed by 2-dehydro-3-deoxygluconokinase: DT070_12710.
  D-Fructose 1,6-bisphosphate => D-Fructose 6-phosphate. D-Fructose 1,6-bisphosphate + H2O <=> D-Fructose 6-phosphate + Orthophosphate (R00762, EC 3.1.3.11). Catalysed by fructose-1,6-bisphosphatase I: DT070_00985.
  alpha-D-Glucose 6-phosphate <=> beta-D-Fructose 6-phosphate (R02740, EC 5.3.1.9). Catalysed by glucose-6-phosphate isomerase: DT070_10095.
  D-Gluconic acid => 6-Phospho-D-gluconate. ATP + D-Gluconic acid <=> ADP + 6-Phospho-D-gluconate (R01737, EC 2.7.1.12). Catalysed by gluconokinase: DT070_09685.
  D-Gluconic acid <=> 2-Keto-D-gluconic acid. D-Gluconic acid + NADP+ <=> 2-Keto-D-gluconic acid + NADPH + H+ (R01739, EC 1.1.1.215). Catalysed by glyoxylate/hydroxypyruvate/2-ketogluconate reductase: DT070_14700.
  D-Glycerate => 2-Phospho-D-glycerate. D-Glycerate + ATP <=> 2-Phospho-D-glycerate + ADP (R08572, EC 2.7.1.165). Catalysed by glycerate 2-kinase: DT070_01260.
  D-Ribose <=> D-Ribose 5-phosphate. ATP + D-Ribose <=> ADP + D-Ribose 5-phosphate (R01051, EC 2.7.1.15). Catalysed by ribokinase: DT070_15320.
  beta-D-Glucose <=> D-Glucono-1,5-lactone. beta-D-Glucose + NAD+ <=> D-Glucono-1,5-lactone + NADH + H+ (R01520, EC 1.1.1.47). Catalysed by glucose 1-dehydrogenase: DT070_12695.
  beta-D-Glucose <=> D-Glucono-1,5-lactone. beta-D-Glucose + NADP+ <=> D-Glucono-1,5-lactone + NADPH + H+ (R01521, EC 1.1.1.47). Catalysed by glucose 1-dehydrogenase: DT070_12695.
  Deoxyribose <=> 2-Deoxy-D-ribose 5-phosphate. 2-Deoxy-D-ribose 5-phosphate + ADP <=> Deoxyribose + ATP (R02750, EC 2.7.1.15). Catalysed by ribokinase: DT070_15320.
  D-Glucose => D-Glucono-1,5-lactone. D-Glucose + Ubiquinone <=> D-Glucono-1,5-lactone + Ubiquinol (R06620, EC 1.1.5.2). Catalysed by quinoprotein glucose dehydrogenase: DT070_07215.

This pathway is Pentose phosphate pathway - Polaromonas sp. SP1.
KEGG pathway pos00030
Class: Metabolism > Carbohydrate metabolism

[Modules complete in this genome]
  PRPP biosynthesis, ribose-5P => PRPP (M00005)
  Pentose phosphate pathway, non-oxidative phase, fructose-6P => ribose-5P (M00007)
